Fatty acid metabolism in Chlamydomonas reinhardtii
Subsystem of C_reinhardtii_iCre1355_auto (ankueken/concordant_complexes), a genome-scale metabolic model of Chlamydomonas reinhardtii. It holds 46 reactions and 25 genes.

1. long-chain-fatty-acid-[acyl-carrier-protein] ligase (18:1(9Z)) (AACP1819ZS)
   acyl carrier protein + ATP + octadecenoate (18:1(9Z)) => AMP + H+ + cis-octadec-9-enoyl-[acyl-carrier protein] ((9Z)-n-C18:1) + Diphosphate  (chloroplast)
   Genes: Cre13.g577100.t1.2 and Cre06.g299800.t1.2

2. long-chain-fatty-acid-[acyl-carrier-protein] ligase (14:0) (AACPS1), EC 6.2.1.20
   acyl carrier protein + ATP + tetradecanoate (n-C14:0) => AMP + H+ + Myristoyl-ACP (n-C14:0ACP) + Diphosphate  (chloroplast)
   Genes: Cre13.g577100.t1.2 and Cre06.g299800.t1.2

3. long-chain-fatty-acid-[acyl-carrier-protein] ligase (16:0) (AACPS3), EC 6.2.1.20
   acyl carrier protein + ATP + Hexadecanoate (n-C16:0) => AMP + H+ + Palmitoyl-ACP (n-C16:0ACP) + Diphosphate  (chloroplast)
   Genes: Cre13.g577100.t1.2 and Cre06.g299800.t1.2

4. long-chain-fatty-acid-[acyl-carrier-protein] ligase (16:1(9Z)) (AACPS4)
   acyl carrier protein + ATP + Hexadecenoate (16:1(9Z)) => AMP + H+ + cis-hexadec-9-enoyl-[acyl-carrier protein] ((9Z)-n-C16:1) + Diphosphate  (chloroplast)
   Genes: Cre13.g577100.t1.2 and Cre06.g299800.t1.2

5. long-chain-fatty-acid-[acyl-carrier-protein] ligase (18:1(11Z)) (AACPS5)
   acyl carrier protein + ATP + octadecenoate (18:1(11Z)) => AMP + H+ + cis-octadec-11-enoyl-[acyl-carrier protein] ((11Z)-n-C18:1) + Diphosphate  (chloroplast)
   Genes: Cre13.g577100.t1.2 and Cre06.g299800.t1.2

6. long-chain-fatty-acid-[acyl-carrier-protein] ligase (18:0) (AACPS6), EC 6.2.1.20
   acyl carrier protein + ATP + octadecanoate (n-C18:0) => AMP + H+ + Octadecanoyl-ACP (n-C18:0ACP) + Diphosphate  (chloroplast)
   Genes: Cre13.g577100.t1.2 and Cre06.g299800.t1.2

7. Palmitoyl-CoA:oxygen 2-oxidoreductase (ACOA160OR), EC 1.3.3.6, 1.3.8.7, 1.3.8.8
   FAD + Palmitoyl-CoA (n-C16:0CoA) => FADH2 + trans-Hexadec-2-enoyl-CoA  (glyoxysome)
   Genes: Cre16.g687350.t1.2 or Cre16.g689050.t1.1 or Cre16.g695100.t1.1 or (Cre05.g232002.t1.1 or Cre05.g232002.t2.1) or Cre11.g467350.t1.2 or Cre16.g675850.t1.2

8. (S)-3-Hydroxyhexadecanoyl-CoA hydro-lyase (ECOAH7), EC 4.2.1.17, 4.2.1.74
   H2O + trans-Hexadec-2-enoyl-CoA <=> (S)-3-Hydroxyhexadecanoyl-CoA  (glyoxysome)
   Genes: Cre06.g308100.t1.2

9. (S)-3-Hydroxyhexadecanoyl-CoA:NAD oxidoreductase (HACD7), EC 1.1.1.211, 1.1.1.35
   (S)-3-Hydroxyhexadecanoyl-CoA + NAD+ <=> 3-Oxohexadecanoyl-CoA + H+ + NADH  (glyoxysome)
   Genes: Cre16.g695050.t1.2 or Cre06.g308100.t1.2

10. myristoyl-CoA:acetylCoA C-myristoyltransferase (ACACT7)
   3-Oxohexadecanoyl-CoA + CoA <=> Acetyl-CoA + Tetradecanoyl-CoA (n-C14:0CoA)  (glyoxysome)
   Genes: Cre17.g723650.t1.2

11. Acetyl-CoA:acetyl-CoA C-acetyltransferase (ACACT1)
   Acetoacetyl-CoA + CoA <=> 2 Acetyl-CoA  (glyoxysome)
   Genes: Cre02.g146050.t1.2

12. butanoyl-CoA:acetyl-CoA C-butanoyltransferase (ACACT2), EC 2.3.1.16, 2.3.1.9
   3-Oxohexanoyl-CoA + CoA <=> Acetyl-CoA + Butanoyl-CoA  (glyoxysome)
   Genes: Cre17.g723650.t1.2 or Cre02.g146050.t1.2

13. Hexanoyl-CoA:acetyl-CoA C-acyltransferase (ACACT3), EC 2.3.1.9
   3-Oxooctanoyl-CoA + CoA <=> Acetyl-CoA + Hexanoyl-CoA (n-C6:0CoA)  (glyoxysome)
   Genes: Cre17.g723650.t1.2

14. Octanoyl-CoA:acetyl-CoA C-acyltransferase (ACACT4)
   3-Oxodecanoyl-CoA + CoA <=> Acetyl-CoA + Octanoyl-CoA (n-C8:0CoA)  (glyoxysome)
   Genes: Cre17.g723650.t1.2

15. Decanoyl-CoA:acetyl-CoA C-acyltransferase (ACACT5)
   3-Oxododecanoyl-CoA + CoA <=> Acetyl-CoA + Decanoyl-CoA (n-C10:0CoA)  (glyoxysome)
   Genes: Cre17.g723650.t1.2

16. Lauroyl-CoA:acetyl-CoA C-acyltransferase (ACACT6)
   3-Oxotetradecanoyl-CoA + CoA <=> Acetyl-CoA + Dodecanoyl-CoA (n-C12:0CoA)  (glyoxysome)
   Genes: Cre17.g723650.t1.2

17. Lauroyl-CoA:(acceptor) 2,3-oxidoreductase (ACOA120OR), EC 1.3.3.6, 1.3.8.7, 1.3.8.8
   Dodecanoyl-CoA (n-C12:0CoA) + FAD => trans-Dodec-2-enoyl-CoA + FADH2  (glyoxysome)
   Genes: Cre16.g687350.t1.2 or Cre16.g689050.t1.1 or Cre16.g695100.t1.1 or (Cre05.g232002.t1.1 or Cre05.g232002.t2.1) or Cre11.g467350.t1.2 or Cre16.g675850.t1.2

18. (S)-3-Hydroxydodecanoyl-CoA hydro-lyase (ECOAH5), EC 4.2.1.17, 4.2.1.74
   trans-Dodec-2-enoyl-CoA + H2O <=> (S)-3-Hydroxydodecanoyl-CoA  (glyoxysome)
   Genes: Cre06.g308100.t1.2

19. (S)-3-hydroxydodecanoyl-CoA:NAD oxidoreductase (HACD5), EC 1.1.1.211, 1.1.1.35
   (S)-3-Hydroxydodecanoyl-CoA + NAD+ <=> 3-Oxododecanoyl-CoA + H+ + NADH  (glyoxysome)
   Genes: Cre16.g695050.t1.2 or Cre06.g308100.t1.2

20. Decanoyl-CoA:(acceptor) 2,3-oxidoreductase (ACOA100OR), EC 1.3.99.3
   Decanoyl-CoA (n-C10:0CoA) + FAD => trans-Dec-2-enoyl-CoA + FADH2  (glyoxysome)
   Genes: Cre16.g687350.t1.2 or Cre16.g689050.t1.1 or Cre16.g695100.t1.1 or (Cre05.g232002.t1.1 or Cre05.g232002.t2.1) or Cre11.g467350.t1.2 or Cre16.g675850.t1.2

21. (S)-Hydroxydecanoyl-CoA hydro-lyase (ECOAH4), EC 4.2.1.17, 4.2.1.74
   trans-Dec-2-enoyl-CoA + H2O <=> (S)-3-Hydroxydecanoyl-CoA  (glyoxysome)
   Genes: Cre06.g308100.t1.2

22. (S)-hydroxydecanoyl-CoA:NAD oxidoreductase (HACD4), EC 1.1.1.211, 1.1.1.35
   (S)-3-Hydroxydecanoyl-CoA + NAD+ <=> 3-Oxodecanoyl-CoA + H+ + NADH  (glyoxysome)
   Genes: Cre16.g695050.t1.2 or Cre06.g308100.t1.2

23. Octanoyl-CoA:oxygen 2-oxidoreductase (ACOA80OR), EC 1.3.3.6, 1.3.8.7, 1.3.8.8
   FAD + Octanoyl-CoA (n-C8:0CoA) => FADH2 + trans-Oct-2-enoyl-CoA  (glyoxysome)
   Genes: Cre16.g687350.t1.2 or Cre16.g689050.t1.1 or Cre16.g695100.t1.1 or (Cre05.g232002.t1.1 or Cre05.g232002.t2.1) or Cre11.g467350.t1.2 or Cre16.g675850.t1.2

24. (S)-Hydroxyoctanoyl-CoA hydro-lyase (ECOAH3), EC 4.2.1.17, 4.2.1.74
   H2O + trans-Oct-2-enoyl-CoA <=> (S)-3-Hydroxyoctanoyl-CoA  (glyoxysome)
   Genes: Cre06.g308100.t1.2

25. (S)-hydroxyoctanoyl-CoA:NAD oxidoreductase (HACD3), EC 1.1.1.211, 1.1.1.35
   (S)-3-Hydroxyoctanoyl-CoA + NAD+ <=> 3-Oxooctanoyl-CoA + H+ + NADH  (glyoxysome)
   Genes: Cre16.g695050.t1.2 or Cre06.g308100.t1.2

26. Hexanoyl-CoA:(acceptor) 2,3-oxidoreductase (ACOA60OR), EC 1.3.99.3
   FAD + Hexanoyl-CoA (n-C6:0CoA) => FADH2 + trans-Hex-2-enoyl-CoA  (glyoxysome)
   Genes: Cre16.g687350.t1.2 or Cre16.g689050.t1.1 or Cre16.g695100.t1.1 or (Cre05.g232002.t1.1 or Cre05.g232002.t2.1) or Cre11.g467350.t1.2 or Cre16.g675850.t1.2

27. (S)-Hydroxyhexanoyl-CoA hydro-lyase (ECOAH2), EC 4.2.1.17, 4.2.1.74
   H2O + trans-Hex-2-enoyl-CoA <=> (S)-3-Hydroxyhexanoyl-CoA  (glyoxysome)
   Genes: Cre06.g308100.t1.2

28. (S)-hydroxyhexanoyl-CoA:NAD oxidoreductase (HACD2), EC 1.1.1.211, 1.1.1.35
   (S)-3-Hydroxyhexanoyl-CoA + NAD+ <=> 3-Oxohexanoyl-CoA + H+ + NADH  (glyoxysome)
   Genes: Cre16.g695050.t1.2 or Cre06.g308100.t1.2

29. Butanoyl-CoA:oxygen 2-oxidoreductase (ACOA40OR), EC 1.3.3.6, 1.3.8.1, 1.3.8.7
   Butanoyl-CoA + FAD => Crotonoyl-CoA + FADH2  (glyoxysome)
   Genes: Cre16.g687350.t1.2 or Cre16.g689050.t1.1 or Cre16.g695100.t1.1 or (Cre05.g232002.t1.1 or Cre05.g232002.t2.1) or Cre11.g467350.t1.2 or Cre16.g675850.t1.2

30. (S)-3-Hydroxybutanoyl-CoA hydro-lyase (ECOAH1), EC 4.2.1.150, 4.2.1.17, 4.2.1.55
   Crotonoyl-CoA + H2O <=> (S)-3-Hydroxybutanoyl-CoA  (glyoxysome)
   Genes: Cre06.g308100.t1.2

31. (S)-3-Hydroxybutanoyl-CoA:NAD oxidoreductase (HACD1), EC 1.1.1.35
   (S)-3-Hydroxybutanoyl-CoA + NAD+ <=> Acetoacetyl-CoA + H+ + NADH  (glyoxysome)
   Genes: Cre16.g695050.t1.2 or Cre06.g308100.t1.2

32. Tetradecanoyl-CoA:(acceptor) 2,3-oxidoreductase (ACOA140OR), EC 1.3.3.6, 1.3.8.7, 1.3.8.8
   FAD + Tetradecanoyl-CoA (n-C14:0CoA) => FADH2 + trans-Tetradec-2-enoyl-CoA  (glyoxysome)
   Genes: Cre16.g687350.t1.2 or Cre16.g689050.t1.1 or Cre16.g695100.t1.1 or (Cre05.g232002.t1.1 or Cre05.g232002.t2.1) or Cre11.g467350.t1.2 or Cre16.g675850.t1.2

33. (S)-3-Hydroxytetradecanoyl-CoA hydro-lyase (ECOAH6), EC 4.2.1.17, 4.2.1.74
   H2O + trans-Tetradec-2-enoyl-CoA <=> (S)-3-Hydroxytetradecanoyl-CoA  (glyoxysome)
   Genes: Cre06.g308100.t1.2

34. (S)-3-Hydroxytetradecanoyl-CoA:NAD oxidoreductase (HACD6), EC 1.1.1.211, 1.1.1.35
   (S)-3-Hydroxytetradecanoyl-CoA + NAD+ <=> 3-Oxotetradecanoyl-CoA + H+ + NADH  (glyoxysome)
   Genes: Cre16.g695050.t1.2 or Cre06.g308100.t1.2

35. Coniferonic acid:CoA ligase (AMP-forming) (CACOAL)
   ATP + coniferonic acid (18:4(5Z,9Z,12Z,15Z)) + CoA => AMP + coniferonyl-coa + H+ + Diphosphate  (cytosol)
   Genes: Cre12.g507400.t1.2 or (Cre13.g566650.t1.2 or Cre13.g566650.t2.1) or Cre03.g182050.t1.2 or Cre03.g211745.t1.1 or Cre13.g586000.t1.2 or Cre12.g500715.t1.2

36. Palmitate:CoA ligase (AMP-forming) (FACOAL160), EC 6.2.1.3
   ATP + CoA + Hexadecanoate (n-C16:0) => AMP + Palmitoyl-CoA (n-C16:0CoA) + Diphosphate  (cytosol)
   Genes: Cre12.g507400.t1.2 or (Cre13.g566650.t1.2 or Cre13.g566650.t2.1) or Cre03.g182050.t1.2 or Cre03.g211745.t1.1 or Cre13.g586000.t1.2 or Cre12.g500715.t1.2

37. Linoleic acid:CoA ligase (AMP-forming) (LNLCCOAL)
   ATP + CoA + linoleic acid (all cis C18:2) n-6 => AMP + linoleic coenzyme A + Diphosphate  (cytosol)
   Genes: Cre12.g507400.t1.2 or (Cre13.g566650.t1.2 or Cre13.g566650.t2.1) or Cre03.g182050.t1.2 or Cre03.g211745.t1.1 or Cre13.g586000.t1.2 or Cre12.g500715.t1.2

38. alpha-Linolenic acid:CoA ligase (AMP-forming) (LNLNCACOAL)
   ATP + CoA + alpha-Linolenic acid, C18:3, n-3 => AMP + alpha-Linolenoyl-CoA + Diphosphate  (cytosol)
   Genes: Cre12.g507400.t1.2 or (Cre13.g566650.t1.2 or Cre13.g566650.t2.1) or Cre03.g182050.t1.2 or Cre03.g211745.t1.1 or Cre13.g586000.t1.2 or Cre12.g500715.t1.2

39. gamma-Linolenic acid:CoA ligase (AMP-forming) (LNLNCGCOAL)
   ATP + CoA + gamma-linolenic acid => AMP + gamma-linolenoyl-CoA + Diphosphate  (cytosol)
   Genes: Cre12.g507400.t1.2 or (Cre13.g566650.t1.2 or Cre13.g566650.t2.1) or Cre03.g182050.t1.2 or Cre03.g211745.t1.1 or Cre13.g586000.t1.2 or Cre12.g500715.t1.2

40. Pinolenic acid:CoA ligase (AMP-forming) (PACOAL)
   ATP + CoA + pinolenic acid (18:3(5Z,9Z,12Z)) => AMP + pinolenyl-coa + Diphosphate  (cytosol)
   Genes: Cre12.g507400.t1.2 or (Cre13.g566650.t1.2 or Cre13.g566650.t2.1) or Cre03.g182050.t1.2 or Cre03.g211745.t1.1 or Cre13.g586000.t1.2 or Cre12.g500715.t1.2

41. cytochrome P-450 reductase, chloroplast (CYTP450Rh), EC 1.6.2.4
   Oxidized flavoprotein (cytochrome P-450) + H+ + NADPH <=> Reduced flavoprotein (cytochrome P-450) + NADP+  (chloroplast)
   Genes: Cre01.g039350.t1.2

42. fatty acid omega-hydroxylase (12:0) (FAH120)
   Reduced flavoprotein (cytochrome P-450) + Dodecanoate (n-C12:0) + O2 => Oxidized flavoprotein (cytochrome P-450) + H2O + omega hydroxy dodecanoate (n-C12:0)  (chloroplast)
   Genes: Cre03.g153900.t1.2 and (Cre04.g217945.t1.1 or Cre04.g217945.t2.1 or Cre04.g217945.t3.1)

43. fatty acid omega-hydroxylase (14:0) (FAH140)
   Reduced flavoprotein (cytochrome P-450) + O2 + tetradecanoate (n-C14:0) => Oxidized flavoprotein (cytochrome P-450) + H2O + omega hydroxy tetradecanoate (n-C14:0)  (chloroplast)
   Genes: Cre03.g153900.t1.2 and (Cre04.g217945.t1.1 or Cre04.g217945.t2.1 or Cre04.g217945.t3.1)

44. fatty acid omega-hydroxylase (16:0) (FAH160)
   Reduced flavoprotein (cytochrome P-450) + Hexadecanoate (n-C16:0) + O2 => Oxidized flavoprotein (cytochrome P-450) + H2O + omega hydroxy hexadecanoate (n-C16:0)  (chloroplast)
   Genes: Cre03.g153900.t1.2 and (Cre04.g217945.t1.1 or Cre04.g217945.t2.1 or Cre04.g217945.t3.1)

45. fatty acid omega-hydroxylase (18:1(9Z)) (FAH1819Z)
   Reduced flavoprotein (cytochrome P-450) + O2 + octadecenoate (18:1(9Z)) => Oxidized flavoprotein (cytochrome P-450) + H2O + omega hydroxy octadecenoate (18:1(9Z))  (chloroplast)
   Genes: Cre03.g153900.t1.2 and (Cre04.g217945.t1.1 or Cre04.g217945.t2.1 or Cre04.g217945.t3.1)

46. fatty acid omega-hydroxylase (18:2(9Z,12Z)) (FAH1829Z12Z)
   Reduced flavoprotein (cytochrome P-450) + linoleic acid (all cis C18:2) n-6 + O2 => Oxidized flavoprotein (cytochrome P-450) + H2O + omega hydroxy linoleate (18:2(9Z,12Z))  (chloroplast)
   Genes: Cre03.g153900.t1.2 and (Cre04.g217945.t1.1 or Cre04.g217945.t2.1 or Cre04.g217945.t3.1)

Genes: Cre02.g146050.t1.2, Cre17.g723650.t1.2, Cre01.g039350.t1.2, Cre06.g308100.t1.2, Cre16.g695050.t1.2, Cre13.g577100.t1.2, Cre06.g299800.t1.2, Cre16.g687350.t1.2, Cre16.g689050.t1.1, Cre16.g695100.t1.1, Cre05.g232002.t1.1, Cre05.g232002.t2.1, Cre11.g467350.t1.2, Cre16.g675850.t1.2, Cre12.g507400.t1.2, Cre13.g566650.t1.2, Cre13.g566650.t2.1, Cre03.g182050.t1.2, Cre03.g211745.t1.1, Cre13.g586000.t1.2, Cre12.g500715.t1.2, Cre03.g153900.t1.2, Cre04.g217945.t1.1, Cre04.g217945.t2.1, Cre04.g217945.t3.1